Organism: Saccharomyces cerevisiae
Category: Metabolite Pathway / Metabolic

Description
The biosynthesis of cardiolipin (CL) begins in the endoplasmic reticulum. Glycerone phosphate interacts with an NADPH resulting in the release of NADP and glycerol 3-phosphate. Glycerol 3-phosphate reacts with glycerol-3-phosphate O-acyltransferase resulting in the release of 1-acyl-sn-glycerol 3-phosphate (lysophosphatidic acid or LysoPA). The resulting compound reacts with an acyl-CoA via lysophosphatidate acyltransferase, resulting in the release of a phosphatidic acid (PA or 1,2-diacyl-sn-glycerol 3-phosphate). Phosphatidic acid is transported to the mitochondrial outer membrane. Once in, it gets transported into the mitochondrial inner membrane. The phosphatidic acid reacts with cytidine triphosphate through a phosphatidate cytidyltransferase resulting in the release of a CDP-diacylglycerol (CDP-DG). The resulting compound reacts with a glycerol 3-phosphate through a CDP-diacylglycerol-glycerol-3-phosphate 3-phosphatidyltransferase resulting in the release of cytidine monophosphate and phosphatidylglycerophosphate (PGP). PGP reacts with phosphatidylglycerophosphatase GEP4 resulting in the release of phosphatidylglycerol (PG). PG reacts with a CDP-DG through a cardiolipin synthase resulting in the release of CL and cytidine monophosphate. Cardiolipin remodelling begins with the removal of an acyl chain to form 1-monolysocardiolipin (1-MLCL) via the lipase Cld1p. This is followed by the enzyme Taz1p transferring an acyl chain from a phospholipid (e.g. phosphatidylcholine) to reform cardiolipin.

Proteins
Glycerol-3-phosphate O-acyltransferase 2 (GPT2, P36148); Glycerol-3-phosphate O-acyltransferase 1 (SCT1, P32784); acyl-CoA:lyso-phospholipid acyltransferase (ALE1, Q08548); Probable 1-acyl-sn-glycerol-3-phosphate acyltransferase (SLC1, P33333); Lipase 4 (TGL4, P36165); Lysophosphatidic acid:oleoyl-CoA acyltransferase 1 (LOA1, Q06508); Lipase 5 (TGL5, Q12043); CDP-diacylglycerol--glycerol-3-phosphate 3-phosphatidyltransferase (PGS1, P25578); Phosphatidate cytidylyltransferase, mitochondrial (TAM41, P53230); Phosphatidylglycerophosphatase GEP4, mitochondrial (GEP4, P38812); Protein UPS1, mitochondrial (UPS1, Q05776); Mitochondrial distribution and morphology protein 34 (MDM34, P53083); Phosphatidate cytidylyltransferase (CDS1, P38221); Mitochondrial distribution and morphology protein 35 (MDM35, O60200); Maintenance of mitochondrial morphology protein 1 (MMM1, P41800); Mitochondrial distribution and morphology protein 10 (MDM10, P18409); Mitochondrial distribution and morphology protein 12 (MDM12, Q92328); Cardiolipin synthase (CMP-forming) (CRD1, Q07560); lipase Cldp1 (CENPK1137D_3078, N1P9W4); transacylase Taz1p (CENPK1137D_1833, N1NWI7)

Metabolites
(2E)-Hexadecenoyl-CoA; 1-MLCL(0:0/16:0/16:0/16:0); 1-palmitoylglycerol 3-phosphate; 2-MLCL(16:0/16:0/16:0/0:0); CDP-DG(14:1(9Z)/14:1(9Z)); CDP-DG(18:1(11Z)/26:1(11Z)); CL(14:1(9Z)/14:1(9Z)/18:1(11Z)/26:1(11Z)); Coenzyme A; Cytidine monophosphate; Cytidine triphosphate; Glycerol 3-phosphate; Glycerone phosphate; Hydrogen Ion; NADP; NADPH; PA(14:1(9Z)/14:1(9Z)); PG(16:0/16:0); PGP(16:0/16:0); Palmityl-CoA; Phosphate; Pyrophosphate; Water

Steps
1. Hydrogen Ion + Glycerone phosphate + NADPH => NADP + Glycerol 3-phosphate
2. (2E)-Hexadecenoyl-CoA + Glycerol 3-phosphate => Coenzyme A + 1-palmitoylglycerol 3-phosphate; catalysed by Glycerol-3-phosphate O-acyltransferase (GPT2, SCT1)
3. Palmityl-CoA + 1-palmitoylglycerol 3-phosphate => Coenzyme A + PA(14:1(9Z)/14:1(9Z)); catalysed by oleoyl-CoA: lysophosphatidate acyltransferase (LOA1, ALE1, TGL4, SLC1, TGL5)
4. Transport: PA(14:1(9Z)/14:1(9Z)) [Mitochondrial Outer Membrane] => PA(14:1(9Z)/14:1(9Z)) [Inner Membrane]; transporter: Ups1/Mdm35p heterodimer (UPS1, MDM35)
5. Transport: PA(14:1(9Z)/14:1(9Z)) [Endoplasmic Reticulum] => PA(14:1(9Z)/14:1(9Z)) [Mitochondrial Outer Membrane]; transporter: ERMES COMPLEX (MMM1, MDM12, MDM10, MDM34)
6. Cytidine triphosphate + Hydrogen Ion + PA(14:1(9Z)/14:1(9Z)) => CDP-DG(14:1(9Z)/14:1(9Z)) + Pyrophosphate; catalysed by Phosphatidate cytidylyltransferase (CDS1, TAM41); EC 2.7.7.41
7. CDP-DG(14:1(9Z)/14:1(9Z)) + Glycerol 3-phosphate => Cytidine monophosphate + PGP(16:0/16:0) + Hydrogen Ion; catalysed by CDP-diacylglycerol--glycerol-3-phosphate 3-phosphatidyltransferase (PGS1); EC 2.7.8.5
8. Water + PGP(16:0/16:0) => PG(16:0/16:0) + Phosphate; catalysed by Phosphatidylglycerophosphatase GEP4, mitochondrial (GEP4); EC 3.1.3.27
9. PG(16:0/16:0) + CDP-DG(18:1(11Z)/26:1(11Z)) => Cytidine monophosphate + Hydrogen Ion + CL(14:1(9Z)/14:1(9Z)/18:1(11Z)/26:1(11Z)); catalysed by Cardiolipin synthase (CMP-forming) (CRD1); EC 2.7.8.41
10. CL(14:1(9Z)/14:1(9Z)/18:1(11Z)/26:1(11Z)) => CL(14:1(9Z)/14:1(9Z)/18:1(11Z)/26:1(11Z)) (the change is not specified)
11. CL(14:1(9Z)/14:1(9Z)/18:1(11Z)/26:1(11Z)) => 1-MLCL(0:0/16:0/16:0/16:0); catalysed by lipase Cldp1 (CENPK1137D_3078)
12. 1-MLCL(0:0/16:0/16:0/16:0) => 2-MLCL(16:0/16:0/16:0/0:0)
13. 2-MLCL(16:0/16:0/16:0/0:0) => 2-MLCL(16:0/16:0/16:0/0:0) (the change is not specified)
14. 2-MLCL(16:0/16:0/16:0/0:0) => CL(14:1(9Z)/14:1(9Z)/18:1(11Z)/26:1(11Z)); catalysed by transacylase Taz1p (CENPK1137D_1833)

References
PMID 8196651, PMID 7961476, PMID 15210723, PMID 7476212, PMID 8789261, PMID 9169874, PMID 11544256, PMID 8196765, PMID 24374639, PMID 7608137, PMID 1332308, PMID 8972579, PMID 8203164

Pathway: Cardiolipin Biosynthesis CL(14:1(9Z)/14:1(9Z)/18:1(11Z)/26:1(11Z)) (SMP0009811, PW010669)